Reactions with no subsystem in Bacteroides thetaiotaomicron VPI-5482
Subsystem of BTH_with_gprs.xml~ (wbryant/incognito), a genome-scale metabolic model of Bacteroides thetaiotaomicron VPI-5482. It holds 112 reactions and 256 genes.

reaction | equation | compartment | EC | gene rule | PMID
2-aminoethylphosphonate:pyruvate aminotransferase | (2-Aminoethyl)phosphonate + pyruvate <=> L-Alanine + phosphonoacetaldehyde | cytoplasm | - | BT_1718 | -
Biomass reaction Bacteroides thetaiotaomicron | 34.7965 H2O [cytoplasm] + 0.25601 L-Glutamate [cytoplasm] + 0.50006 L-Alanine [cytoplasm] + 0.004668 acyl carrier protein [cytoplasm] + 0.004668 CoA [cytoplasm] + 0.004668 NADP+ [cytoplasm] + 0.004668 NAD+ [cytoplasm] + 0.004668 Sodium [cytoplasm] + 40.1701 ATP(4-) [cytoplasm] + 0.004668 Adenosylcobalamin [cytoplasm] + 0.23468 L-Aspartate [cytoplasm] + 0.2091 GTP [cytoplasm] + 0.004668 10-Formyltetrahydrofolate [cytoplasm] + 0.004668 5,6,7,8-Tetrahydrofolate [cytoplasm] + 0.25601 L-Glutamine [cytoplasm] + 0.5958 Glycine [cytoplasm] + 0.092623 L-Histidine [cytoplasm] + 0.43866 L-Leucine [cytoplasm] + 0.24665 L-Threonine [cytoplasm] + 0.004668 S-Adenosyl-L-methionine [cytoplasm] + 0.004668 Menaquinol 10 [cytoplasm] + 0.004668 Menaquinol 11 [cytoplasm] + 0.004668 Menaquinol 7 [cytoplasm] + 0.004668 Menaquinol 8 [cytoplasm] + 0.004668 Menaquinol 9 [cytoplasm] + 0.08898 L-Cysteine [cytoplasm] + 0.21543 L-Proline [cytoplasm] + 0.28828 L-Arginine [cytoplasm] + 0.18056 L-Phenylalanine [cytoplasm] + 0.23468 L-Asparagine [cytoplasm] + 0.004668 Biotin [cytoplasm] + 0.14934 L-Methionine [cytoplasm] + 0.004668 Calcium [cytoplasm] + 0.12988 CTP [cytoplasm] + 0.010648 Phosphatidylglycerol (ditetradecanoyl, n-C14:0) [cytoplasm] + 0.010648 cardiolipin (tetratetradecanoyl, n-C14:0) [cytoplasm] + 0.010648 Phosphatidylglycerol (dihexadecanoyl, n-C16:0) [cytoplasm] + 0.010648 cardiolipin (tetrahexadecanoyl, n-C16:0) [cytoplasm] + 0.010648 Phosphatidylglycerol (dioctadecanoyl, n-C18:0) [cytoplasm] + 0.010648 cardiolipin (tetraoctadecanoyl, n-C18:0) [cytoplasm] + 0.010648 cardiolipin (12-methyl-tetradecanoyl, anteiso-C15) [cytoplasm] + 0.010648 Phosphatidylglycerol (14-methyl-hexadecanoyl, anteiso-C17) [cytoplasm] + 0.010648 cardiolipin (14-methyl-hexadecanoyl, anteiso-C17) [cytoplasm] + 0.010648 cardiolipin (12-methyl-tridecanoyl, iso-C14) [cytoplasm] + 0.010648 cardiolipin (13-methyl-tetradecanoyl, iso-C15) [cytoplasm] + 0.010648 cardiolipin (14-methyl-pentadecanoyl, iso-C16) [cytoplasm] + 0.010648 Phosphatidylglycerol (15-methyl-hexadecanoyl, iso-C17) [cytoplasm] + 0.010648 cardiolipin (15-methyl-hexadecanoyl, iso-C17) [cytoplasm] + 0.004668 Co2+ [cytoplasm] + 0.004668 Capsule polysaccharide (B.thetaiotaomicron specific) [extracellular] + 0.004668 Spermidine [cytoplasm] + 0.14027 UTP [cytoplasm] + 0.33355 L-Lysine [cytoplasm] + 0.01945 Lipopolysacharide BT [extracellular] + 0.004668 Ceramide phosphoethanolamine (B. thetaiotaomicron specific) [extracellular] + 0.004668 Sphingomyelin (B. thetaiotaomicron specific) [extracellular] + 0.004668 Fe2+ [cytoplasm] + 0.004668 Fe3+ [cytoplasm] + 0.004668 FAD [cytoplasm] + 0.023503 dTTP [cytoplasm] + 0.2097 L-Serine [cytoplasm] + 0.023503 dATP [cytoplasm] + 0.004668 Protoheme [cytoplasm] + 0.28255 L-Isoleucine [cytoplasm] + 0.004668 potassium [cytoplasm] + 0.004668 5-Methyltetrahydrofolate [cytoplasm] + 0.004668 magnesium [cytoplasm] + 0.004668 Mn2+ [cytoplasm] + 0.023503 dGTP [cytoplasm] + 0.023503 dCTP [cytoplasm] + 0.004668 Pyridoxal 5'-phosphate [cytoplasm] + 0.010648 phosphatidylethanolamine (dihexadecanoyl, n-C16:0) [cytoplasm] + 0.010648 Phosphatidylglycerol (didodecanoyl, n-C12:0) [cytoplasm] + 0.010648 Phosphatidylglycerol (dioctadec-11-enoyl, n-C18:1) [cytoplasm] + 0.092476 Peptidoglycan subunit of Escherichia coli [cytoplasm] + 0.092476 Undecaprenyl diphosphate [cytoplasm] + 0.010648 phosphatidylethanolamine (didodecanoyl, n-C12:0) [cytoplasm] + 0.010648 phosphatidylethanolamine (ditetradecanoyl, n-C14:0) [cytoplasm] + 0.010648 phosphatidylethanolamine (dioctadecanoyl, n-C18:0) [cytoplasm] + 0.010648 phosphatidylethanolamine (dioctadec-11-enoyl, n-C18:1) [cytoplasm] + 0.010648 Phosphatidylethanolamine (12-methyl-tetradecanoyl, anteiso-C15) [cytoplasm] + 0.010648 Phosphatidylethanolamine (14-methyl-hexadecanoyl, anteiso-C17) [cytoplasm] + 0.010648 Phosphatidylethanolamine (12-methyl-tridecanoyl, iso-C14) [cytoplasm] + 0.010648 Phosphatidylethanolamine (13-methyl-tetradecanoyl, iso-C15) [cytoplasm] + 0.010648 Phosphatidylethanolamine (14-methyl-pentadecanoyl, iso-C16) [cytoplasm] + 0.010648 Phosphatidylethanolamine (15-methyl-hexadecanoyl, iso-C17) [cytoplasm] + 0.004668 Riboflavin [cytoplasm] + 0.004668 Thiamine diphosphate [cytoplasm] + 0.13425 L-Tyrosine [cytoplasm] + 0.055157 L-Tryptophan [cytoplasm] + 0.4116 L-Valine [cytoplasm] + 0.004668 Zinc [cytoplasm] => 40 H+ [cytoplasm] + 39.9953 phosphate [cytoplasm] + 40 ADP [cytoplasm] + 0.004668 apoprotein [cytoplasm] + 0.60238 Diphosphate [cytoplasm] | several | - | - | -
alpha-fucosidase, 3-fucosyllactose (extracellular) | H2O + 3-Fucosyllactose (HMO, PMID:11425797) => L-Fucose + Lactose | extracellular | - | (BT_1625 or BT_4136) and ((BT_4134 and BT_4135) or (BT_1630 and BT_1631)) | -
N-acetylglucosaminidase, N-glycans, extracellular | H2O + de-Fuc form of PA6 (w/o peptide linkage) => N-Acetyl-D-glucosamine + de-Fuc, reducing GlcNAc removed form of PA6 (w/o peptide linkage) | extracellular | - | BT_4394 or BT_4395 or BT_4337 or BT_3598 or BT_1627 or BT_3868 or BT_0459 or BT_0460 or BT_0506 or BT_4681 or BT_1621 or BT_3178 or BT_0456 or BT_1051 or BT_2459 | -
beta-N-acetylhexosaminidase, extracellular | H2O + N,N'-diacetylchitobiose => 2 N-Acetyl-D-glucosamine | extracellular | - | BT_4394 or BT_4395 or BT_4337 or BT_3598 or BT_1627 or BT_3868 or BT_0459 or BT_0460 or BT_0506 or BT_4681 or BT_1621 or BT_3178 or BT_0456 or BT_1051 or BT_2459 | -
O-Acetyl-L-homoserine acetate-lyase (adding methanethiol) | O-Acetyl-L-homoserine + Reduced thioredoxin + Thiosulfate <=> H+ + Acetate + L-Homocysteine + Oxidized thioredoxin + Sulfite | cytoplasm | - | BT_1923 or BT_2387 | -
D-alanine-D-alanine dipeptidase, extracellular | H2O + D-Alanyl-D-alanine => 2 D-Alanine | extracellular | - | BT_3007 or BT_3187 | -
Alpha-mannan degradation, extracellular | 139 H2O + Alpha-mannan, yeast, has a MW of about 25000 (PMID: 5461381), equals ~ 140 mannose units. => 140 D-Mannose | extracellular | - | (BT_3990 or BT_2629 or BT_2199 or BT_3784 or BT_3962 or BT_4092) and (BT_3991 or BT_3858 or BT_1769 or BT_1878 or BT_3130 or BT_3773) and (BT_3994 or BT_3792 or BT_2623 or BT_2949 or BT_3501 or BT_1883 or BT_3524 or BT_3301 or BT_3521) and ((BT_2625 and BT_2626) or (BT_3788 and BT_3789) or (BT_3854 and BT_3855)) | -
S-adenosylmethionine:2-demethylmenaquinone methyltransferase (menaquinol 7) | S-Adenosyl-L-methionine + 2-Demethylmenaquinol 7 => H+ + S-Adenosyl-L-homocysteine + Menaquinol 7 | cytoplasm | - | BT_0853 or BT_4216 | -
fumarate reductase | Fumarate + Menaquinol 7 => Succinate + Menaquinone 7 | cytoplasm | - | BT_3054 and BT_3055 | -
hydrolysis of Prolylglycine by predicted non-cytosolic proline peptidase | H2O + L-Prolinylglycine => L-Proline + Glycine | extracellular | - | BT_0587 | -
Hydrolysis of L-argininyl-L-arginine | H2O + L-argininyl-L-arginine <=> 2 L-Arginine | cytoplasm | - | BT_1846 | -
Hydrolysis of L-phenylalanyl-L-arginine | H2O + L-phenylalanyl-L-arginine <=> L-Arginine + L-Phenylalanine | cytoplasm | - | BT_1846 | -
hydrolysis of L-Carnosine for uptake | H2O + carnosine <=> L-Histidine + beta-Alanine | cytoplasm | - | BT_4045 or BT_1615 | -
Ceramide-1 synthase (B.thetaioataomicron specific) | sphinganine(1+) + fa11coa, Iso-C17:0 CoA Isoheptadecanoyl-CoA => H+ + CoA + Ceramide-1 (Sphinganine:C15:0 anteiso)(B. thetaiotaomicron specific) | cytoplasm | - | - | -
choline phosphotransferase | CDPcholine + Ceramide-1 (Sphinganine:C15:0 anteiso)(B. thetaiotaomicron specific) => H+ + CMP + Sphingomyelin (B. thetaiotaomicron specific) | cytoplasm | - | - | -
ethanolamine phosphotransferase (B.thetaiotaomicron specific) | Ceramide-1 (Sphinganine:C15:0 anteiso)(B. thetaiotaomicron specific) + CDP-ethanolamine(1-) => H+ + CMP + Ceramide phosphoethanolamine (B. thetaiotaomicron specific) | cytoplasm | - | - | -
CMP-3-deoxy-D-glycero-D-galacto-nonulosonic acid  (CMP-KDN) synthetase | CTP + 2-keto-3-deoxy-D-glycero-D-galactononic acid => Diphosphate + CMP-3-deoxy-D-glycero-D-galacto-nonulosonic acid | cytoplasm | - | BT_1715 | -
Capsular polysaccharide synthesis (B. thetaiotaomicron specific) | (2-Aminoethyl)phosphonate + CMP-3-deoxy-D-glycero-D-galacto-nonulosonic acid + GDP-L-fucose + dTDP-L-rhamnose + UDP-N-acetyl-D-mannosaminouronate => Capsule polysaccharide (B.thetaiotaomicron specific) | cytoplasm | - | BT_0033 and BT_0378 and BT_0381 and BT_0382 and BT_0391 and BT_0394 and BT_0598 and BT_1343 and BT_1346 and BT_1355 and BT_1644 and BT_1653 and BT_1708 and BT_1722 and BT_2872 | -
4-carboxymuconolactone decarboxylase | 2-Carboxy-2,5-dihydro-5-oxofuran-2-acetate => H+ + CO2 + 5-Oxo-4,5-dihydrofuran-2-acetate | cytoplasm | 4.1.1.44 | BT_1393 | -
1,4-dihydroxy-2-naphthoate octaprenyltransferase (demethylmenaquinol 10) | 14 H+ + 2 1,4-Dihydroxy-2-naphthoate + all-trans-Octaprenyl diphosphate => 2 H2O + 2 CO2 + Diphosphate + 2-Demethylmenaquinol 10 | cytoplasm | - | - | -
S-adenosylmethionine:2-demethylmenaquinone methyltransferase (menaquinol 10) | S-Adenosyl-L-methionine + 2-Demethylmenaquinol 10 => H+ + S-Adenosyl-L-homocysteine + Menaquinol 10 | cytoplasm | - | BT_0853 or BT_4216 | -
fumarate reductase | Fumarate + Menaquinol 10 => Succinate + Menaquinone 10 | cytoplasm | - | BT_3054 and BT_3055 | -
1,4-dihydroxy-2-naphthoate octaprenyltransferase (demethylmenaquinol 11) | 6 H2O + 3 1,4-Dihydroxy-2-naphthoate + all-trans-Octaprenyl diphosphate => H+ + 8 CO2 + Diphosphate + 2-Demethylmenaquinol 11 | cytoplasm | - | - | -
S-adenosylmethionine:2-demethylmenaquinone methyltransferase (menaquinol 11) | S-Adenosyl-L-methionine + 2-Demethylmenaquinol 11 => H+ + S-Adenosyl-L-homocysteine + Menaquinol 11 | cytoplasm | - | BT_0853 or BT_4216 | -
fumarate reductase | Fumarate + Menaquinol 11 => Succinate + Menaquinone 11 | cytoplasm | - | BT_3054 and BT_3055 | -
1,4-dihydroxy-2-naphthoate octaprenyltransferase (demethylmenaquinol 9) | 8 H2O + 2 1,4-Dihydroxy-2-naphthoate + all-trans-Octaprenyl diphosphate => 14 H+ + 7 CO2 + Diphosphate + 2-Demethylmenaquinol 9 | cytoplasm | - | BT_2014 or BT_2015 | -
S-adenosylmethione:2-demthylmenaquinone methyltransferase (menaquinone 9) | H+ + S-Adenosyl-L-methionine + 2-Demethylmenaquinol 9 => S-Adenosyl-L-homocysteine + Menaquinol 9 | cytoplasm | - | BT_0853 or BT_4216 | -
fumarate reductase | Fumarate + Menaquinol 9 => Succinate + Menaquinone 9 | cytoplasm | - | BT_3054 and BT_3055 | -
4-hydroxy-3-methylbut-2-enyl diphosphate reductase (NADP) | H+ + NADPH + 1-hydroxy-2-methyl-2-(E)-butenyl 4-diphosphate => H2O + NADP+ + Dimethylallyl diphosphate | cytoplasm | - | BT_2061 | -
Deoxyribokinase | H+ + ADP + 2-Deoxy-D-ribose 5-phosphate <=> ATP(4-) + Deoxyribose | cytoplasm | - | BT_2799 or BT_3576 or (BT_2803 and BT_2804) | -
Butyrate kinase | ATP(4-) + Butyrate (n-C4:0) => ADP + Butanoyl phosphate | cytoplasm | - | BT_2552 | -
2-dehydro-3-deoxygluconate kinase | ATP(4-) + 2-Dehydro-3-deoxy-D-gluconate <=> H+ + ADP + 2-Dehydro-3-deoxy-D-gluconate 6-phosphate | cytoplasm | - | BT_0488 | -
glycerol kinase (reversible) | ATP(4-) + Glycerol <=> H+ + ADP + Glycerol 3-phosphate | cytoplasm | - | - | -
Tetraacyldisaccharide 4'kinase | ATP(4-) + lipidAds_BT => H+ + ADP + lipidA_BT | cytoplasm | - | BT_1880 | -
3-deoxy-D-manno-octulosonic acid transferase | CMP-3-deoxy-D-manno-octulosonate + lipidA_BT => H+ + CMP + KDO-lipid IV(A)_BT | cytoplasm | - | BT_2747 | -
Endotoxin Synthesis (lauroyl transferase) | Dodecanoyl-ACP (n-C12:0ACP) + KDO-lipid IV(A)_BT => acyl carrier protein + KDO-lipid IV(A)_BT | cytoplasm | - | BT_2152 | -
Formation of lipidA and sugar core for LPS | ADP-D-glycero-D-manno-heptose + ADP-L-glycero-D-manno-heptose + KDO-lipid IV(A)_BT + 2 UDPglucose + UDPgalactose + ADP-L-glycero-D-manno-heptose-7-phosphate => 3 ADP + 3 UDP + core_lps_bt | cytoplasm | - | - | -
Formation for LPS from Core oligosaccharide-Lipid A and O-chain | 2 UDP-N-acetyl-D-glucosamine + ADP-D-glycero-D-manno-heptose + 3 GDP-L-fucose + UDPglucose + core_lps_bt + 2 UDPgalactose => ADP + 3 GDP + 5 UDP + Lipopolysacharide BT | cytoplasm | - | - | -
thiamine-phosphate kinase | ATP(4-) + Thiamin monophosphate <=> ADP + Thiamine diphosphate | cytoplasm | - | BT_1882 | -
ATPD-xylulose 5-phosphotransferase | ATP(4-) + D-Xylulose <=> H+ + ADP + D-Xylulose 5-phosphate | cytoplasm | - | BT_0792 or BT_4423 | -
ferredoxin:NAD+ oxidoreductase | NAD+ + Reduced ferredoxin <=> H+ + NADH + Oxidized ferredoxin | cytoplasm | - | - | -
2-oxoglutarate synthase (rev) | CO2 + Reduced ferredoxin + Succinyl-CoA <=> H+ + 2-Oxoglutarate + CoA + Oxidized ferredoxin | cytoplasm | - | (BT_0329 and BT_0330 and BT_0331 and BT_0333) or (BT_2836 and BT_2837) | -
3-Phosphoserine2-oxoglutarate aminotransferase | 2-Oxoglutarate + O-Phospho-L-serine <=> L-Glutamate + 3-Phosphohydroxypyruvate | cytoplasm | - | BT_1153 | -
Glutamine-fructose-6-phosphate transaminase | L-Glutamine + D-Fructose 6-phosphate <=> L-Glutamate + D-Glucosamine 6-phosphate | cytoplasm | - | BT_0554 | -
tetrahydrofolate NADP oxidoreductase | 2 NADP+ + 5,6,7,8-Tetrahydrofolate <=> H+ + 2 NADPH + Folate | cytoplasm | - | BT_0106 or BT_2048 | -
Intracellular endofructanase | H2O + Levanbiose => 2 D-Fructose | cytoplasm | - | BT_1765 | -
monofucosyl-monosialyl-lacto-N-hexaose degradation by alpha-fucosidase, sialidase, N-acetylglutaminidase and beta-galactosidase (extracellular) | 8 H2O + 2 monofucosyl-monosialyl-lacto-N-hexaose (HMO, PMID: 17002410) => 2 L-Fucose + 2 N-Acetyl-D-glucosamine + 2 N-Acetylneuraminate + 2 D-Galactose + Lacto-N-neotetraose (HMO, PMID:11425797) + Lacto-N-tetraose (HMO, PMID:11425797) | extracellular | - | (BT_1625 or BT_4136) and (BT_0455 or BT_2194 or BT_2892) and (BT_1626 or BT_0461) and (BT_1627 or BT_1632 or BT_4132 or BT_0459 or BT_0460 or BT_1038 or BT_1044 or BT_1048 or BT_1051 or BT_4295 or BT_2825) and ((BT_1630 and BT_1631) or (BT_4134 and BT_4135) or (BT_1039 and BT_1040) or (BT_1042 and BT_1043) or (BT_1046 and BT_1047) or (BT_4297 and BT_4298) or (BT_2818 and BT_2819) or (BT_2820 and BT_2821)) | -
Lacto-N-tetraose degradation by beta-galactosidase and N-acetylglucosaminidase, extracellular | 2 H2O + Lacto-N-tetraose (HMO, PMID:11425797) => Lactose + N-Acetyl-D-glucosamine + D-Galactose | extracellular | - | (BT_1626 or BT_0461) and (BT_1627 or BT_1632 or BT_4132 or BT_0459 or BT_0460 or BT_1038 or BT_1044 or BT_1048 or BT_1051 or BT_4295 or BT_2825) and ((BT_1630 and BT_1631) or (BT_4134 and BT_4135) or (BT_1039 and BT_1040) or (BT_1042 and BT_1043) or (BT_1046 and BT_1047) or (BT_4297 and BT_4298) or (BT_2818 and BT_2819) or (BT_2820 and BT_2821)) | -
beta-galactosidase, extracellular | 2 H2O + de-Fuc, reducing GlcNAc removed, de-Sia form of PA6 (w/o peptide linkage) => de-Fuc, reducing GlcNAc removed, de-Sia, de-Gal form of PA6 (w/o peptide linkage) + 2 D-Galactose | extracellular | - | BT_0290 or BT_0461 or BT_0757 or BT_0983 or BT_0992 or BT_0993 or BT_0996 or BT_1626 or BT_2190 or BT_2680 or BT_2922 or BT_2969 or BT_3092 or BT_3114 or BT_3179 or BT_3293 or BT_3340 or BT_3513 or BT_3654 or BT_4050 or BT_4152 or BT_4156 or BT_4160 or BT_4181 or BT_4241 or BT_4667 or BT_4684 | -
beta-N-acetylhexosaminidase, extracellular | 2 H2O + de-Fuc, reducing GlcNAc removed, de-Sia, de-Gal form of PA6 (w/o peptide linkage) => 2 N-Acetyl-D-glucosamine + (alpha-D-mannosyl)2-beta-D-mannosyl-N-acetylglucosamine | extracellular | - | BT_4394 or BT_4395 or BT_4337 or BT_3598 or BT_1627 or BT_3868 or BT_0459 or BT_0460 or BT_0506 or BT_4681 or BT_1621 or BT_3178 or BT_0456 or BT_1051 or BT_2459 | -
alpha-mannosidase, extracellular | 2 H2O + (alpha-D-mannosyl)2-beta-D-mannosyl-N-acetylglucosamine => 2 D-Mannose + beta-1,4-mannose-N-acetylglucosamine | extracellular | - | BT_3774 or BT_3990 or BT_2199 or BT_2105 or BT_4072 or BT_4092 or BT_3784 or BT_3527 or BT_3530 or BT_3962 | -
beta-mannosidase, extracellular | H2O + beta-1,4-mannose-N-acetylglucosamine => N-Acetyl-D-glucosamine + D-Mannose | extracellular | - | BT_0458 or BT_2855 or BT_4074 or BT_2432 or BT_3599 | -
Bile acid hydrolase (glycocholate) | H2O + glycocholate => H+ + Cholate + Glycine | cytoplasm | - | BT_1259 or BT_2086 | -
hydrolysis of glycylycine, irreversible | H2O + Glycyl-glycine => 2 Glycine | cytoplasm | - | BT_3464 or BT_3926 or BT_3996 or BT_0149 or BT_4193 or BT_3254 or BT_1260 or BT_1261 or BT_1314 | -
hydrolysis of Glycylleucine by predicted non-cytosolic leucine peptidase | H2O + Glycylleucine => Glycine + L-Leucine | extracellular | - | BT_2548 | -
hydrolysis of glycylphenylalanine, irreversible | H2O + Glycylphenylalanine => Glycine + L-Phenylalanine | cytoplasm | - | BT_3464 or BT_3926 or BT_3996 or BT_0149 or BT_4193 or BT_3254 or BT_1260 or BT_1261 or BT_1314 | -
hydrolysis of Glycylproline by predicted non-cytosolic proline peptidase | H2O + Glycylproline => L-Proline + Glycine | extracellular | - | BT_0587 | -
Heparin Lyase I, extracellular | 2 H2O + heparan sulfate proteoglycan => 2 H+ + Glucosamine 2,6-sulfate + Product 1 HEPARL1_e, IdoA-GlcN2,6diS-GlcA-GlcN2,3,6triS + Product 2 HEPARL1_e, IdoA2S-GlcN2,6diS-IdoA2S-GlcNAc3S-GlcA-Gal-Gal-Xyl-L-Ser (protein) | extracellular | - | BT_4675 | -
N-sulfoglucosamine sulfohydrolase, heparin degradation | 2 H2O + Glucosamine 2,6-sulfate => H+ + 2 Sulfate + D-Glucosamine | extracellular | - | (BT_1624 and BT_0238) or (BT_3796 and BT_0238) | -
Iduronidase, heparin degradation | H2O + Product 1 HEPARL1_e, IdoA-GlcN2,6diS-GlcA-GlcN2,3,6triS => Product IDOURASE_HS1, GlcN2,6diS-GlcA-GlcN2,3,6triS + L-Iduronate | extracellular | - | - | -
N-acetylglucosamine-6-sulfatase, heparin degradation | 2 H2O + Product IDOURASE_HS1, GlcN2,6diS-GlcA-GlcN2,3,6triS => 2 H+ + Product AS6TASE_HS1, GlcN2S-GlcA-GlcN2,3diS + 2 Sulfate | extracellular | - | BT_4656 and BT_0238 | -
N-acetylglucosamine-3-sulfatase, heparin degradation | H2O + Product AS6TASE_HS1, GlcN2S-GlcA-GlcN2,3diS => H+ + Product AS3TASE_HS1, GlcN2S-GlcA-GlcN2S + Sulfate | extracellular | - | - | -
N-sulfoglucosamine sulfohydrolase, heparin degradation | 2 H2O + Product AS3TASE_HS1, GlcN2S-GlcA-GlcN2S => 2 H+ + 2 Sulfate + Product GAM2STASE_HS2, GlcN-GlcA-GlcN | extracellular | - | (BT_1624 and BT_0238) or (BT_3796 and BT_0238) | -
Alpha-N-acetylglucosaminidase, heparin degradation | 2 H2O + 2 H+ + Product GAM2STASE_HS2, GlcN-GlcA-GlcN => D-Glucuronate + 2 D-Glucosamine | extracellular | - | BT_0438 or BT_3590 or BT_4359 | -
Iduronate 2-sulfatase, heparin degradation | 2 H2O + Product 2 HEPARL1_e, IdoA2S-GlcN2,6diS-IdoA2S-GlcNAc3S-GlcA-Gal-Gal-Xyl-L-Ser (protein) => 4 H+ + 2 Sulfate + Product IS2TASE_HS1, IdoA-GlcN2,6diS-IdoA-GlcNAc3S-GlcA-Gal-Gal-Xyl-L-Ser (protein) | extracellular | - | (BT_0238 and BT_0756) or (BT_0238 and BT_2914) | -
Iduronidase, heparin degradation | H2O + Product IS2TASE_HS1, IdoA-GlcN2,6diS-IdoA-GlcNAc3S-GlcA-Gal-Gal-Xyl-L-Ser (protein) => Product IDOURASE_HS2, GlcN2,6diS-IdoA-GlcNAc3S-GlcA-Gal-Gal-Xyl-L-Ser (protein) + L-Iduronate | extracellular | - | - | -
N-acetylglucosamine-6-sulfatase, heparin degradation | H2O + Product IDOURASE_HS2, GlcN2,6diS-IdoA-GlcNAc3S-GlcA-Gal-Gal-Xyl-L-Ser (protein) => H+ + Sulfate + Product AS6TASE_HS2, GlcN2S-IdoA-GlcNAc3S-GlcA-Gal-Gal-Xyl-L-Ser (protein) | extracellular | - | BT_4656 and BT_0238 | -
N-acetylglucosamine-3-sulfatase, heparin degradation | H2O + Product AS6TASE_HS2, GlcN2S-IdoA-GlcNAc3S-GlcA-Gal-Gal-Xyl-L-Ser (protein) => H+ + Sulfate + Product AS3TASE_HS2, GlcN2S-IdoA-GlcNAc-GlcA-Gal-Gal-Xyl-L-Ser (protein) | extracellular | - | - | -
N-sulfoglucosamine sulfohydrolase, heparin degradation | H2O + Product AS3TASE_HS2, GlcN2S-IdoA-GlcNAc-GlcA-Gal-Gal-Xyl-L-Ser (protein) => H+ + Sulfate + Product GAM2STASE_HS3, GlcN-IdoA-GlcNAc-GlcA-Gal-Gal-Xyl-L-Ser (protein) | extracellular | - | (BT_1624 and BT_0238) or (BT_3796 and BT_0238) | -
Alpha-N-acetylglucosaminidase, heparin degradation | H2O + H+ + Product GAM2STASE_HS3, GlcN-IdoA-GlcNAc-GlcA-Gal-Gal-Xyl-L-Ser (protein) => D-Glucosamine + Product GLCNACASE_HS2, GlcA-GlcNAc-IdoA-Gal-Gal-Xyl-L-Ser (protein) | extracellular | - | BT_0438 or BT_3590 or BT_4359 | -
Beta-glucuronidase, heparin degradation | H2O + Product GLCNACASE_HS2, GlcA-GlcNAc-IdoA-Gal-Gal-Xyl-L-Ser (protein) => D-Glucuronate + Product GLCAASE_HS, GlcNAc-IdoA-Gal-Gal-Xyl-L-Ser (protein) | extracellular | - | BT_3292 or BT_4151 | -
Alpha-N-acetylglucosaminidase, heparin degradation | H2O + Product GLCAASE_HS, GlcNAc-IdoA-Gal-Gal-Xyl-L-Ser (protein) => N-Acetyl-D-glucosamine + Product GLCNACASE_HS3, IdoA-Gal-Gal-Xyl-L-Ser (protein) | extracellular | - | BT_0438 or BT_3590 or BT_4359 | -
Iduronidase, heparin degradation | H2O + Product GLCNACASE_HS3, IdoA-Gal-Gal-Xyl-L-Ser (protein) => Product IDOURASE_HS3, Gal-Gal-Xyl-L-Ser (protein) + L-Iduronate | extracellular | - | - | -
Extracellular beta-galactosidase, heparin degradation | 2 H2O + Product IDOURASE_HS3, Gal-Gal-Xyl-L-Ser (protein) => 2 D-Galactose + Undegradable product GALASE_HS, Xyl-L-Ser (protein) | extracellular | - | BT_0290 or BT_0461 or BT_0757 or BT_0983 or BT_0992 or BT_0993 or BT_0996 or BT_1626 or BT_2190 or BT_2680 or BT_2922 or BT_2969 or BT_3092 or BT_3114 or BT_3179 or BT_3293 or BT_3340 or BT_3513 or BT_3654 or BT_4050 or BT_4152 or BT_4156 or BT_4160 or BT_4181 or BT_4241 or BT_4667 or BT_4684 | -
Homogalacturonan degradation (citrus HG, 100 residues) | 100 H2O + Homogalacturonan, 100 galacturonate residues. Assumed to be methylated/ acetylated in every 5th residue. Citrus HG consists of 72-100 galacturonate residues and has a methylesterification degree of 22,9% (PMID: 11278866). => 20 Acetate + 100 D-Galacturonate + 20 Methanol | extracellular | - | (BT_4146 or BT_4149 or BT_4153 or BT_4155 or BT_4170 or BT_4183 or BT_4115 or BT_4116 or BT_4119 or BT_4123) and BT_4150 and BT_4175 and (BT_4109 or BT_4110) and ((BT_4670 and BT_4671) or (BT_4164 and BT_4165) or (BT_4113 and BT_4114) or (BT_4121 and BT_4122) or (BT_3680 and BT_3681)) | -
homoserine dehydrogenase (NADH), irreversible | H+ + NADH + L-Aspartate 4-semialdehyde => NAD+ + L-Homoserine | cytoplasm | - | BT_2403 | -
homoserine dehydrogenase (NADPH), irreversible | H+ + NADPH + L-Aspartate 4-semialdehyde => NADP+ + L-Homoserine | cytoplasm | - | BT_2403 | -
Inulin degradation, extracellular | 25 H2O + Chicory inulin, 30 monosaccharide units (29 fru, 1 glc) on average => 25 D-Fructose + Kestopentaose (4 fru, 1 glc inulin-type fructo-oligosaccharide) | extracellular | - | BT_1759 or BT_3082 | -
(2R,3S)-3-methylmalate:NAD+ oxidoreductase | D-erythro-3-Methylmalate + NAD+ => CO2 + NADH + 2-Oxobutanoate | cytoplasm | - | BT_1857 | -
alpha-fucosidase, Lactodifucotetraose (extracellular) | H2O + Lactodifucotetraose (HMO, PMID:11425797) => 2-Fucosyllactose (HMO, PMID:11425797) + L-Fucose | extracellular | - | (BT_1625 or BT_4136) and ((BT_4134 and BT_4135) or (BT_1630 and BT_1631)) | -
alpha-fucosidase, 2-fucosyllactose (extracellular) | 2-Fucosyllactose (HMO, PMID:11425797) + H2O => L-Fucose + Lactose | extracellular | - | (BT_1625 or BT_4136) and ((BT_4134 and BT_4135) or (BT_1630 and BT_1631)) | -
alpha-fucosidase, Lacto-N-difucohexaose (extracellular) | H2O + Lacto-N-difucohexaose (HMO, PMID:11425797) => L-Fucose + Lacto-N-fucopentaose (HMO, PMID:11425797) | extracellular | - | (BT_1625 or BT_4136) and ((BT_4134 and BT_4135) or (BT_1630 and BT_1631)) | -
alpha-fucosidase, Lacto-N-fucopentaose (extracellular) | H2O + Lacto-N-fucopentaose (HMO, PMID:11425797) => L-Fucose + Lacto-N-tetraose (HMO, PMID:11425797) | extracellular | - | (BT_1625 or BT_4136) and ((BT_4134 and BT_4135) or (BT_1630 and BT_1631)) | -
Hydrolysis of L-Leucylglycine | H2O + Leucylglycine => Glycine + L-Leucine | cytoplasm | - | BT_3464 or BT_3926 or BT_3996 or BT_0149 or BT_4193 or BT_3254 or BT_1260 or BT_1261 or BT_1314 | -
hydrolysis of Leucylglycine by predicted non-cytosolic leucine peptidase | H2O + Leucylglycine => Glycine + L-Leucine | extracellular | - | BT_2548 | -
Hydrolysis of L-leucyl-L-leucine | H2O + Leucylleucine => 2 L-Leucine | cytoplasm | - | BT_3464 or BT_3926 or BT_3996 or BT_0149 or BT_4193 or BT_3254 or BT_1260 or BT_1261 or BT_1314 | -
hydrolysis of Leucylleucine by predicted non-cytosolic leucine peptidase | H2O + Leucylleucine => 2 L-Leucine | extracellular | - | BT_2548 | -
beta-mannosidase, mannopentaose degradation | H2O + mannopentaose => D-Mannose + mannotetraose | extracellular | - | BT_0458 or BT_2855 or BT_4074 or BT_2432 or BT_3599 | -
beta-mannosidase, mannotetraose degradation | H2O + mannotetraose => D-Mannose + mannotriose (beta-1,4) | extracellular | - | BT_0458 or BT_2855 or BT_4074 or BT_2432 or BT_3599 | -
beta-mannosidase, mannotriose degradation | H2O + mannotriose (beta-1,4) => D-Mannose + Mannobiose (beta-1,4) | extracellular | - | BT_0458 or BT_2855 or BT_4074 or BT_2432 or BT_3599 | -
beta-mannosidase, mannobiose degradation | H2O + Mannobiose (beta-1,4) => 2 D-Mannose | extracellular | - | BT_0458 or BT_2855 or BT_4074 or BT_2432 or BT_3599 or BT_1769 or BT_1878 or BT_2199 or BT_3773 or BT_3784 or BT_3858 or BT_3962 or BT_3965 or BT_3990 or BT_3991 or BT_4073 or BT_4092 or BT_4093 | -
Maltodextrin glucosidase (maltoheptaose), extracellular | H2O + Maltoheptaose => D-Glucose + Maltohexaose | extracellular | - | (BT_3698 and BT_3701 and BT_3702) or (BT_0773 and BT_3701 and BT_3702) or (BT_4305 and BT_3701 and BT_3702) | -
Maltodextrin glucosidase (maltohexaose), extracellular | H2O + Maltohexaose => D-Glucose + Maltopentaose | extracellular | - | (BT_3698 and BT_3701 and BT_3702) or (BT_0773 and BT_3701 and BT_3702) or (BT_4305 and BT_3701 and BT_3702) | -
Maltodextrin glucosidase (maltopentaose), extracellular | H2O + Maltopentaose => D-Glucose + Maltotetraose | extracellular | - | BT_3703 or BT_3704 | -
Maltodextrin glucosidase (maltotetraose), extracellular | H2O + Maltotetraose => D-Glucose + Maltotriose | extracellular | - | BT_3703 or BT_3704 | -
sialidase, Sialyllacto-N-tetraose | H2O + Sialyllacto-N-tetraose (HMO, PMID: 17002410) => N-Acetylneuraminate + Lacto-N-tetraose (HMO, PMID:11425797) | extracellular | - | BT_0455 or BT_2194 or BT_2892 | -
Oligofructose degradation by extracellular fructanase | 4 H2O + Oligofructose, polymerization average 4 units of beta-2,1-fructose per chain => 4 D-Fructose | extracellular | - | BT_1759 or BT_3082 | -
Pectic galactan (potato) degradation, extracellular | 99 H2O + Pectic galactan (potato), gal: arab-L: rmn: galur = 78: 9: 4: 9 (www.megazyme.com). Assumed to consist of 100 sugars per macromolecule (I could not find information). => 2 Acetate + 9 L-Arabinose + 78 D-Galactose + 4 L-Rhamnose + 9 D-Galacturonate + 2 Methanol | extracellular | - | (BT_0348 or BT_0360 or BT_0367 or BT_0368 or BT_0369) and (BT_4667 or BT_4668 or BT_4152) and (BT_4146 or BT_4149 or BT_4153 or BT_4155 or BT_4160 or BT_4170 or BT_4183 or BT_4115 or BT_4116 or BT_4119 or BT_4123) and (BT_4150 or BT_4173) and BT_4175 and (BT_4109 or BT_4110) and ((BT_0361 and BT_0362) or (BT_0363 and BT_0364) or (BT_4670 and BT_4671) or (BT_4164 and BT_4165) or (BT_4113 and BT_4114) or (BT_4121 and BT_4122)) | -
Pectin degradation by extracellular pectate lyase and pectinesterase, gut microbiota specific | H+ + pectins => 195 Methanol + 195 4-(4-Deoxy-alpha-D-gluc-4-enuronosyl)-D-galacturonate, Unsaturated digalacturonate | extracellular | - | (BT_4115 or BT_4116) and BT_4110 | -
Oligogalacturonate lyase (extracellular) | 4-(4-Deoxy-alpha-D-gluc-4-enuronosyl)-D-galacturonate, Unsaturated digalacturonate => 2 4-Deoxy-L-threo-5-hexosulose uronate | extracellular | - | BT_4115 or BT_4116 | -
phosphoenolpyruvate mutase | Phosphoenolpyruvate <=> 3-Phosphonopyruvate | cytoplasm | - | BT_1720 | -
phosphonopyruvate decarboxylase | H+ + 3-Phosphonopyruvate => phosphonoacetaldehyde + CO2 | cytoplasm | - | BT_1719 | -
ethanolamine phosphotransferase (n-C16:0) | H+ + phosphatidylethanolamine (dihexadecanoyl, n-C16:0) + CMP => CDP-ethanolamine(1-) + 1,2-Diacyl-sn-glycerol (dihexadecanoyl, n-C16:0) | cytoplasm | - | - | -
Rhamnogalacturonan I degradation, extracellular | 979 H2O + Potato rhamnogalacturonan I, MW assumed ~200000, 62 galur, 20 rmn, 12 gal, 3 arab-L, 1 xyl-D (www.megazyme.com, PMID: 16661590) => 30 L-Arabinose + 120 D-Galactose + 200 L-Rhamnose + 620 D-Galacturonate + 10 D-Xylose | extracellular | - | BT_1021 and BT_3662 and (BT_4152 or BT_0983 or BT_0992 or BT_0993 or BT_0996) and (BT_1001 or BT_1013 or BT_1019) and (BT_4146 or BT_4149 or BT_4153 or BT_4155 or BT_4183 or BT_4115 or BT_4116 or BT_1011 or BT_1018) and (BT_4150 or BT_4173) and BT_4175 and (BT_4109 or BT_4110) and ((BT_4670 and BT_4671) or (BT_4164 and BT_4165) or (BT_4113 and BT_4114) or (BT_1028 and BT_1029) or (BT_1683 and BT_1683) or (BT_3670 and BT_3671)) | -
Bile acid hydrolase (taurocholate) | H2O + taurocholic acid => H+ + Cholate + Taurine | cytoplasm | - | BT_1259 or BT_2086 | -
UDP-3-O-(anteiso-C17)glycosamine acyltransferase | 15-methyl-3-hydroxy-hexa-decanoyl-ACP + UDP-3-O(3-hydroxypalmetoyl)-D-glucosamine => H+ + acyl carrier protein + UDP-2(3-hydroxypalmitoyl)-3(anteiso-C17)glucosamine | cytoplasm | - | BT_4207 | -
UDP-sugar hydrolase | H2O + UDP-2(3-hydroxypalmitoyl)-3(anteiso-C17)glucosamine => 2 H+ + UMP + lipidX_BT | cytoplasm | - | BT_3697 | -
lipidA_bt disaccaride synthase | lipidX_BT + u2ga_bt => 2 H+ + UDP + lipidAds_BT | cytoplasm | - | BT_4004 | -
u2gaat | R-3-hydroxypalmitoyl-[acyl-carrier protein] + UDP-glucosamine => acyl carrier protein + UDP-2-hydroxyoctadecanoyl-D-glucosamine | cytoplasm | - | - | -
u2gaat2 | 15-methyl-3-hydroxy-hexa-decanoyl-ACP + UDP-2-hydroxyoctadecanoyl-D-glucosamine => acyl carrier protein + u2ga_bt | cytoplasm | - | - | -
UDP-glucuronate 5'-epimerase | UDP-D-glucuronate <=> UDP-L-iduronate | cytoplasm | - | BT_0600 or BT_1342 or BT_0380 | -